One subsystem of EMBL GEMs Varibaculum cambriense DSM 15806, a genome-scale metabolic model of Varibaculum cambriense DSM 15806: 17 reactions and 11 genes.
The model file names no subsystems; reactions are grouped by the subsystem or pathway that their identifiers have in BiGG, VMH, KEGG or MetaCyc, so a group may be only a fragment of its pathway.

1. Homoserine O trans acetylase, EC 2.3.1.31
   Acetyl-CoA + L-Homoserine <=> CoA + O Acetyl L homoserine  (cytosol)
   Genes: metX or F605_RS0106660

2. O acetylhomoserine  thiol  lyase, EC 2.5.1.49
   Hydrogen sulfide + O Acetyl L homoserine => Acetate + H+ + L-Homocysteine  (cytosol)
   Genes: F605_RS0106660

3. Cystathionine beta synthase, EC 4.2.1.22
   L-Homocysteine + L-Serine => L-Cystathionine + H2O  (cytosol)

4. Cystathionine b-lyase, EC 4.4.1.8
   L-Cystathionine + H2O => L-Homocysteine + Ammonium + Pyruvate  (cytosol)
   Genes: F605_RS0106660 or F605_RS10635

5. Methionine synthase, EC 2.1.1.13
   5-Methyltetrahydrofolate + L-Homocysteine => H+ + L-Methionine + 5,6,7,8-Tetrahydrofolate  (cytosol)
   Genes: WP_027723528.1

6. Methionine adenosyltransferase, EC 2.5.1.6
   ATP + H2O + L-Methionine => S-Adenosyl-L-methionine + Phosphate + Diphosphate  (cytosol)
   Genes: metK

7. Cytosine 5 methyltransferase, EC 2.1.1.37
   S-Adenosyl-L-methionine + Cytosine <=> S-Adenosyl-L-homocysteine + H+ + 5-Methylcytosine  (cytosol)

8. S-adenosylhomocysteine nucleosidase, EC 3.2.2.9
   S-Adenosyl-L-homocysteine + H2O => Adenine + S-Ribosyl-L-homocysteine  (cytosol)
   Genes: F605_RS09340

9. S-ribosylhomocysteine cleavage enzyme, EC 4.4.1.21
   S-Ribosyl-L-homocysteine => 4,5-dihydroxy-2,3-pentanedione + L-Homocysteine  (cytosol)
   Genes: F605_RS0102085

10. 4,5-dihydroxy-2,3-pentanedione cyclization (spontaneous)
   4,5-dihydroxy-2,3-pentanedione => (2R,4S)-2-methyl-2,4-dihydroxydihydrofuran-3-one  (cytosol)
   Genes: none (spontaneous)

11. (2R,4S)-2-methyl-2,3,3,4-tetrahydroxytetrahydrofuran synthesis (spontaneous)
   H2O + (2R,4S)-2-methyl-2,4-dihydroxydihydrofuran-3-one => (2R,4S)-2-methyl-2,3,3,4-tetrahydroxytetrahydrofuran  (cytosol)
   Genes: none (spontaneous)

12. Methionine oxidation (spontaneous)
   Hydrogen peroxide + L-Methionine => H2O + L-Methionine Sulfoxide  (cytosol)
   Genes: none (spontaneous)

13. L-methionine-S-oxide reductase, EC 1.8.4.14
   L-Methionine Sulfoxide + Reduced thioredoxin => H2O + L-Methionine + Oxidized thioredoxin  (cytosol)
   Genes: (trxA and msrA) or (F605_RS0105480 and msrA)

14. Methionine oxidation 2 (spontaneous)
   Hydrogen peroxide + L-Methionine => H2O + L-methionine-R-sulfoxide  (cytosol)
   Genes: none (spontaneous)

15. L-methionine-R-sulfoxide reductase, EC 1.8.4.14
   L-methionine-R-sulfoxide + Reduced thioredoxin => H2O + L-Methionine + Oxidized thioredoxin  (cytosol)
   Genes: msrB or (trxA and msrB) or (msrB and F605_RS0105480)

16. Homoserine O-succinyltransferase, EC 2.3.1.46
   L-Homoserine + Succinyl-CoA => CoA + O-Succinyl-L-homoserine  (cytosol)

17. O-succinylhomoserine lyase (H2S), EC 2.5.1.48
   Hydrogen sulfide + O-Succinyl-L-homoserine => H+ + L-Homocysteine + Succinate  (cytosol)
   Genes: F605_RS0106660

Genes: F605_RS09340, F605_RS0106660, F605_RS10635, metX, metK, WP_027723528.1, trxA, msrA, F605_RS0105480, msrB, F605_RS0102085

Subsystem: Methionine Metabolism